Fusarium_graminearum_carvefungi_52biomass_shared_interface (JorgeAEP/JorgeEspejel_MasterThesis): Carotenoid biosynthesis
Organism: Fusarium graminearum
10 reactions and 4 genes.
The model file names no subsystems; reactions are grouped by the subsystem or pathway that their identifiers have in BiGG, VMH, KEGG or MetaCyc, so a group may be only a fragment of its pathway.

1. 15-cis-phytoene:acceptor oxidoreductase (1.3.99.28|1.3.99.29|1.3.99.30|1.3.99.31) (UF00719_C)
   2 ferricytochrome c + 15-cis-phytoene => 2 ferrocytochrome c + all-trans-phytofluene  (cytosol)
   Genes: XP_011322715.1

2. 15-cis-phytoene:acceptor oxidoreductase (1.3.99.28|1.3.99.29|1.3.99.30|1.3.99.31|1.3.5.5) (UF00720_C)
   2 ferricytochrome c + all-trans-phytofluene => 2 ferrocytochrome c + all-trans-zeta-carotene  (cytosol)
   Genes: XP_011322715.1

3. zeta-Carotene, hydrogen-donor:oxygen oxidoreductase (1.3.5.6|1.3.99.26|1.3.99.28|1.3.99.30|1.3.99.31) (UF00666_C)
   2 ferricytochrome c + all-trans-zeta-carotene => 2 ferrocytochrome c + neurosporene  (cytosol)
   Genes: XP_011322715.1

4. Neurosporene, hydrogen-donor:oxygen oxidoreductase (1.3.5.6|1.3.99.26|1.3.99.30|1.3.99.31) (UF00667_C)
   2 ferricytochrome c + neurosporene => lycopene + 2 ferrocytochrome c  (cytosol)
   Genes: XP_011322715.1

5. 15-cis-phytoene:acceptor oxidoreductase (3,4-didehydrolycopene-forming)(1.3.99.30) (UF00721_C)
   lycopene + 2 ferricytochrome c => all-trans-3,4-didehydrolycopene + 2 ferrocytochrome c  (cytosol)
   Genes: XP_011322715.1

6. lycopene cyclase (5.5.1.19) (UF02241_C)
   all-trans-3,4-didehydrolycopene => torulene  (cytosol)
   Genes: FGSG_03066

7. torulene:oxygen 4'.5'-oxidoreductase (bond-cleaving) (1.13.11.59) (UF00330_C)
   dioxygen + torulene => 3-methyl-2-butenal + 4'-apo-beta-carotenal  (cytosol)
   Genes: FGSG_02625

8. 4'-apo-beta.psi-carotenal:NAD+ oxidoreductase (1.2.1.82) (UF00535_C)
   4'-apo-beta-carotenal + H2O + NAD(1-) => H+ + NADH(2-) + neurosporaxanthin  (cytosol)
   Genes: FGSG_09960

9. carotenoid beta-end group lyase (decyclizing) (5.5.1.19) (UF02240_C)
   lycopene => gamma-carotene  (cytosol)
   Genes: FGSG_03066

10. carotenoid beta-end group lyase (decyclizing) (5.5.1.19) (UF02239_C)
   gamma-carotene => beta-Carotene  (cytosol)
   Genes: FGSG_03066

Genes: FGSG_02625, FGSG_09960, XP_011322715.1, FGSG_03066